Sulfur cycle - Enterococcus saigonensis
KEGG pathway esg01320
Organism: Enterococcus saigonensis (Prokaryotes > Bacteria > Bacilli > Enterococcus)
The steps and any description are KEGG's general ones. This genome's genes are matched to them by orthology.
Class: Pathway map

Sulfur is one of the six most common chemical elements CHNOPS that constitute living organisms. This map shows a biogeochemical cycle of sulfur compounds and how different microorganisms are responsible for chemical transformations under different environments including atmospheric, hydrospheric and lithospheric environments. Details of chemical reactions and responsible enzymes are shown in map00920 for Sulfur metabolism. Here chemical transformations are represented by KEGG modules, including sulfur reduction from elemental sulfur to hydrogen sulfide by sulfur-reducing bacteria and archaea, sulfide oxidation from hydrogen sulfide to elemental sulfur by sulfur-oxidizing phototrophs, sulfur oxidataion from thiosulfate to sulfate by sulfur-oxidizing chemotrophs, dissimilatory sulfate reduction by sulfate-reducing bacteria and archaea, and assimilatory sulfate reduction by both prokaryotes and eukaryotes excluding animals.

Reactions:
* Thiosulfate => Sulfate. Thiosulfate + 5 H2O + 8 Ferricytochrome c <=> 2 Sulfate + 8 Ferrocytochrome c + 10 H+ (R10151). Catalysed by sulfur-oxidizing protein SoxY: EsVE80_15560.
* Hydrogen sulfide => L-Cysteine. O-Acetyl-L-serine + Hydrogen sulfide <=> L-Cysteine + Acetate (R00897, EC 2.5.1.47). Catalysed by cysteine synthase: cysK (EsVE80_13040), cysM (EsVE80_20210).

Modules complete in this genome:
* Cysteine biosynthesis, serine => cysteine (M00021)
